Novobiocin biosynthesis - Streptomyces sp. 4F
KEGG pathway strf00401
Organism: Streptomyces sp. 4F (Prokaryotes > Bacteria > Actinomycetota > Streptomyces)
The steps and any description are KEGG's general ones. This genome's genes are matched to them by orthology.
Class: Metabolism > Biosynthesis of other secondary metabolites

Reactions
- L-Tyrosine <=> 3-(4-Hydroxyphenyl)pyruvate. L-Tyrosine + 2-Oxoglutarate <=> 3-(4-Hydroxyphenyl)pyruvate + L-Glutamate (R00734, EC 2.6.1.1, 2.6.1.9). Catalysed by aspartate aminotransferase: ASR50_21240; histidinol-phosphate aminotransferase: ASR50_09025, ASR50_10015, ASR50_17050.
- Prephenate => 3-(4-Hydroxyphenyl)pyruvate. Prephenate + NAD+ <=> 3-(4-Hydroxyphenyl)pyruvate + CO2 + NADH + H+ (R01728, EC 1.3.1.12). Catalysed by prephenate dehydrogenase: ASR50_08490.
